One subsystem of Path2Models BMID000000140286, a genome-scale metabolic model of Treponema brennaborense (strain DSM 12168 / CIP 105900 / DD5/3): 26 reactions and 49 genes.
The model assigns no subsystems; reactions are grouped by the KEGG pathway of their KEGG reaction, so a group may be only a fragment of its pathway. Arrows are two-way because the pipeline did not curate directions.

- (6S)-5,6,7,8-tetrahydrofolate + N-formylmethionyl-tRNA(fMet) <=> 10-formyltetrahydrofolate(2-) + Met-tRNA(Met) in the intracellular. 10-Formyltetrahydrofolate:L-methionyl-tRNA N-formyltransferase (EC 2.1.2.9), encoded by Trebr_2192. KEGG R03940.
- H(+) + diphosphate(3-) + AMP + Met-tRNA(Met) <=> ATP + L-methionine zwitterion + tRNA(Met) in the intracellular. L-Methionine:tRNAMet ligase (AMP-forming) (EC 6.1.1.10), encoded by Trebr_1376 or MetaCyc_GHVD_1408_MONOMER. KEGG R03659.
- H(+) + ATP + L-cysteine zwitterion + tRNA(Cys) <=> diphosphate(3-) + AMP + L-cysteinyl-tRNA(Cys) in the intracellular. L-Cysteine:tRNA(Cys) ligase (AMP-forming) (EC 6.1.1.16), encoded by Trebr_1462 or MetaCyc_GHVD_1496_MONOMER. KEGG R03650.
- ATP + L-glutamate + tRNA(Glu) <=> diphosphate(3-) + AMP + L-glutamyl-tRNA(Glu) in the intracellular. L-glutamate:tRNA(Glu) ligase (AMP-forming) (EC 6.1.1.17, 6.1.1.24), encoded by Trebr_2063 or MetaCyc_GHVD_2112_MONOMER. KEGG R05578.
- H2O + ATP + L-glutamine zwitterion + L-glutamyl-tRNA(Glu) <=> 2 H(+) + ADP + L-glutamate + Gln-tRNA(Gln) + phosphate in the intracellular. Glu-tRNA(Gln):L-glutamine amido-ligase(ADP-forming) (EC 6.3.5.7), encoded by Trebr_1101 or Trebr_1102 or Trebr_1103 or MetaCyc_GHVD_1123_MONOMER or MetaCyc_GHVD_1124_MONOMER or MetaCyc_GHVD_1125_MONOMER. KEGG R03905.
- H(+) + diphosphate(3-) + AMP + Gln-tRNA(Gln) <=> ATP + L-glutamine zwitterion + tRNA(Gln) in the intracellular. L-Glutamine:tRNA(Gln) ligase (AMP-forming) (EC 6.1.1.18), no gene assigned. KEGG R03652.
- H2O + ATP + L-glutamine zwitterion + L-aspartyl-tRNA(Asn) <=> 2 H(+) + ADP + L-glutamate + Asn-tRNA(Asn) + phosphate in the intracellular. Asp-tRNA(Asn):L-glutamine amido-ligase (ADP-forming) (EC 6.3.5.6), encoded by Trebr_1101 or Trebr_1102 or Trebr_1103 or MetaCyc_GHVD_1123_MONOMER or MetaCyc_GHVD_1124_MONOMER. KEGG R04212.
- H(+) + diphosphate(3-) + AMP + Asn-tRNA(Asn) <=> L-asparagine zwitterion + ATP + tRNA(Asn) in the intracellular. L-Asparagine:tRNA(Asn) ligase (AMP-forming) (EC 6.1.1.22), encoded by Trebr_0886 or MetaCyc_GHVD_902_MONOMER. KEGG R03648.
- ATP + L-aspartate(1-) + tRNA(Asn) <=> diphosphate(3-) + AMP + L-aspartyl-tRNA(Asn) in the intracellular. L-Aspartate:tRNAAsp ligase (AMP-forming) (EC 6.1.1.-, 6.1.1.23), encoded by MetaCyc_GHVD_902_MONOMER. KEGG R03647.
- ATP + L-aspartate(1-) + tRNA(Asp) <=> diphosphate(3-) + AMP + L-aspartyl-tRNA(Asn) in the intracellular. L-Aspartate:tRNA(Asp) ligase (AMP-forming) (EC 6.1.1.12, 6.1.1.23), encoded by Trebr_0259 or MetaCyc_GHVD_259_MONOMER. KEGG R05577.
- H(+) + diphosphate(3-) + AMP + L-isoleucyl-tRNA(Ile) <=> L-isoleucine zwitterion + ATP + tRNA(Ile) in the intracellular. L-Isoleucine:tRNA(Ile) ligase (AMP-forming) (EC 6.1.1.5), encoded by Trebr_1528 or MetaCyc_GHVD_1567_MONOMER. KEGG R03656.
- H(+) + diphosphate(3-) + AMP + L-histidyl-tRNA(His) <=> L-histidine zwitterion + ATP + tRNA(His) in the intracellular. L-Histidine:tRNA(His) ligase (AMP-forming) (EC 6.1.1.21), encoded by Trebr_1341 or MetaCyc_GHVD_1368_MONOMER. KEGG R03655.
- H(+) + diphosphate(3-) + AMP + L-phenylalanyl-tRNA(Phe) <=> ATP + tRNA(Phe) + L-phenylalanine in the intracellular. L-Phenylalanine:tRNA(Ala) ligase (AMP-forming) (EC 6.1.1.20), encoded by Trebr_2327 or Trebr_2560 or MetaCyc_GHVD_2384_MONOMER or MetaCyc_GHVD_2619_MONOMER. KEGG R03660.
- 2 H(+) + diphosphate(3-) + AMP + Arg-tRNA(Arg) <=> ATP + L-argininium(1+) + tRNA(Arg) in the intracellular. L-Arginine:tRNA(Arg) ligase (AMP-forming) (EC 6.1.1.19), encoded by Trebr_0898 or MetaCyc_GHVD_914_MONOMER. KEGG R03646.
- H(+) + diphosphate(3-) + AMP + glycyl-tRNA(Gly) <=> glycine + ATP + tRNA(Gly) in the intracellular. glycine:tRNA(Gly) ligase (AMP-forming) (EC 6.1.1.14), encoded by Trebr_0782 or MetaCyc_GHVD_797_MONOMER. KEGG R03654.
- H(+) + diphosphate(3-) + AMP + L-seryl-tRNA(Ser) <=> ATP + L-serine + tRNA(Ser) in the intracellular. L-Serine:tRNA(Ser) ligase (AMP-forming) (EC 6.1.1.11), encoded by Trebr_1176 or MetaCyc_GHVD_1200_MONOMER. KEGG R03662.
- H(+) + ATP + L-serine + tRNA(Sec) <=> diphosphate(3-) + AMP + L-seryl-tRNA(Sec) in the intracellular. L-serine:tRNASec ligase (AMP-forming) (EC 6.1.1.11), encoded by Trebr_1176 or MetaCyc_GHVD_1200_MONOMER. KEGG R08218.
- H(+) + diphosphate(3-) + AMP + L-valyl-tRNA(Val) <=> L-valine zwitterion + ATP + tRNA(Val) in the intracellular. L-Valine:tRNAVal ligase (AMP-forming) (EC 6.1.1.9), encoded by Trebr_0616 or MetaCyc_GHVD_629_MONOMER. KEGG R03665.
- H(+) + diphosphate(3-) + AMP + Ala-tRNA(Ala) <=> ATP + L-alanine zwitterion + tRNA(Ala) in the intracellular. L-Alanine:tRNA(Ala) ligase (AMP-forming) (EC 6.1.1.7), encoded by Trebr_0789 or MetaCyc_GHVD_804_MONOMER. KEGG R03038.
- H(+) + ATP + L-lysinium(1+) + MNXM95609 <=> diphosphate(3-) + AMP + L-lysyl-tRNA(Lys) in the intracellular. L-Lysine:tRNALys ligase (AMP-forming) (EC 6.1.1.6), encoded by Trebr_0576 or Trebr_0768 or MetaCyc_GHVD_589_MONOMER or MetaCyc_GHVD_782_MONOMER. KEGG R03658.
- H(+) + diphosphate(3-) + AMP + Leu-tRNA(Leu) <=> L-leucine zwitterion + ATP + tRNA(Leu) in the intracellular. L-Leucine:tRNA(Leu) ligase (AMP-forming) (EC 6.1.1.4), encoded by Trebr_1433 or MetaCyc_GHVD_1466_MONOMER. KEGG R03657.
- H(+) + diphosphate(3-) + AMP + L-threonyl-tRNA(Thr) <=> L-threonine zwitterion + ATP + tRNA(Thr) in the intracellular. L-Threonine:tRNA(Thr) ligase (AMP-forming) (EC 6.1.1.3), encoded by Trebr_0824 or MetaCyc_GHVD_839_MONOMER. KEGG R03663.
- H(+) + diphosphate(3-) + AMP + L-tryptophyl-tRNA(Trp) <=> ATP + tRNA(Trp) + L-tryptophan zwitterion in the intracellular. L-Tryptophan -tRNA(Trp) ligase (AMP-forming) (EC 6.1.1.2), encoded by Trebr_1374 or MetaCyc_GHVD_1406_MONOMER. KEGG R03664.
- H(+) + diphosphate(3-) + AMP + L-tyrosyl-tRNA(Tyr) <=> ATP + L-tyrosine zwitterion + tRNA(Tyr) in the intracellular. L-Tyrosine:tRNA(Tyr) ligase (AMP-forming) (EC 6.1.1.1), encoded by Trebr_0931 or MetaCyc_GHVD_948_MONOMER. KEGG R02918.
- H(+) + diphosphate(3-) + AMP + L-prolyl-tRNA(Pro) <=> L-proline + ATP + tRNA(Pro) in the intracellular. L-proline:tRNA(Pro) ligase (AMP-forming) (EC 6.1.1.15), encoded by Trebr_0274 or MetaCyc_GHVD_274_MONOMER. KEGG R03661.
- H(+) + ATP + tRNA(Gln) + L-glutamate <=> diphosphate(3-) + AMP + L-glutamyl-tRNA(Glu) in the intracellular. L-Glutamate:tRNA(Gln) ligase (AMP-forming) (EC 6.1.1.24), encoded by MetaCyc_GHVD_2112_MONOMER. KEGG R03651.

Subsystem: Aminoacyl-tRNA biosynthesis